A KEGG organism pathway
Organism: Candidatus Schneideria nysicola (Prokaryotes > Bacteria > Enterobacteria > Schneideria)
Derived from the reference map by orthology, which does not show that the pathway is active here.

## Reaction sequence 1
1. Acetyl-[acyl-carrier protein] + Malonyl-[acyl-carrier protein] => Acetoacetyl-[acp]. Acetyl-[acyl-carrier protein] + Malonyl-[acyl-carrier protein] <=> Acetoacetyl-[acp] + CO2 + Acyl-carrier protein (R04355, EC 2.3.1.41). Catalysed by 3-oxoacyl-[acyl-carrier-protein] synthase I: fabB (KEC38_02685).
2. Acetoacetyl-[acp] => (3R)-3-Hydroxybutanoyl-[acyl-carrier protein]. (3R)-3-Hydroxybutanoyl-[acyl-carrier protein] + NADP+ <=> Acetoacetyl-[acp] + NADPH + H+ (R04533, EC 1.1.1.100). Catalysed by 3-oxoacyl-[acyl-carrier protein] reductase: fabG (KEC38_00925).
3. (3R)-3-Hydroxybutanoyl-[acyl-carrier protein] => But-2-enoyl-[acyl-carrier protein]. (3R)-3-Hydroxybutanoyl-[acyl-carrier protein] <=> But-2-enoyl-[acyl-carrier protein] + H2O (R04428, EC 4.2.1.59). Catalysed by 3-hydroxyacyl-[acyl-carrier protein] dehydratase / trans-2-decenoyl-[acyl-carrier protein] isomerase: fabA (KEC38_02640); 3-hydroxyacyl-[acyl-carrier-protein] dehydratase: fabZ (KEC38_02725).
4. But-2-enoyl-[acyl-carrier protein] => Butyryl-[acp]. Butyryl-[acp] + NAD+ <=> But-2-enoyl-[acyl-carrier protein] + NADH + H+ (R04429, EC 1.3.1.9). Catalysed by enoyl-[acyl-carrier protein] reductase I: KEC38_02540. Alternatively: Butyryl-[acp] + NADP+ <=> But-2-enoyl-[acyl-carrier protein] + NADPH + H+ (R04430, EC 1.3.1.10). Catalysed by enoyl-[acyl-carrier protein] reductase I: KEC38_02540.
5. Butyryl-[acp] + Malonyl-[acyl-carrier protein] => 3-Oxohexanoyl-[acp]. Butyryl-[acp] + Malonyl-[acyl-carrier protein] <=> 3-Oxohexanoyl-[acp] + CO2 + Acyl-carrier protein (R04952, EC 2.3.1.41). Catalysed by 3-oxoacyl-[acyl-carrier-protein] synthase I: fabB.
6. 3-Oxohexanoyl-[acp] => (3R)-3-Hydroxyhexanoyl-[acyl-carrier protein]. (3R)-3-Hydroxyhexanoyl-[acyl-carrier protein] + NADP+ <=> 3-Oxohexanoyl-[acp] + NADPH + H+ (R04953, EC 1.1.1.100). Catalysed by 3-oxoacyl-[acyl-carrier protein] reductase: fabG.
7. (3R)-3-Hydroxyhexanoyl-[acyl-carrier protein] => trans-Hex-2-enoyl-[acp]. (3R)-3-Hydroxyhexanoyl-[acyl-carrier protein] <=> trans-Hex-2-enoyl-[acp] + H2O (R04954, EC 4.2.1.59). Catalysed by 3-hydroxyacyl-[acyl-carrier protein] dehydratase / trans-2-decenoyl-[acyl-carrier protein] isomerase: fabA; 3-hydroxyacyl-[acyl-carrier-protein] dehydratase: fabZ.
8. trans-Hex-2-enoyl-[acp] => Hexanoyl-[acp]. Hexanoyl-[acp] + NAD+ <=> trans-Hex-2-enoyl-[acp] + NADH + H+ (R04955, EC 1.3.1.9). Catalysed by enoyl-[acyl-carrier protein] reductase I: KEC38_02540. Alternatively: Hexanoyl-[acp] + NADP+ <=> trans-Hex-2-enoyl-[acp] + NADPH + H+ (R04956, EC 1.3.1.10). Catalysed by enoyl-[acyl-carrier protein] reductase I: KEC38_02540.
9. Hexanoyl-[acp] + Malonyl-[acyl-carrier protein] => 3-Oxooctanoyl-[acp]. Hexanoyl-[acp] + Malonyl-[acyl-carrier protein] <=> 3-Oxooctanoyl-[acp] + CO2 + Acyl-carrier protein (R04957, EC 2.3.1.41). Catalysed by 3-oxoacyl-[acyl-carrier-protein] synthase I: fabB.
10. 3-Oxooctanoyl-[acp] => (3R)-3-Hydroxyoctanoyl-[acyl-carrier protein]. (3R)-3-Hydroxyoctanoyl-[acyl-carrier protein] + NADP+ <=> 3-Oxooctanoyl-[acp] + NADPH + H+ (R04536, EC 1.1.1.100). Catalysed by 3-oxoacyl-[acyl-carrier protein] reductase: fabG.
11. (3R)-3-Hydroxyoctanoyl-[acyl-carrier protein] => trans-Oct-2-enoyl-[acp]. (3R)-3-Hydroxyoctanoyl-[acyl-carrier protein] <=> trans-Oct-2-enoyl-[acp] + H2O (R04537, EC 4.2.1.59). Catalysed by 3-hydroxyacyl-[acyl-carrier protein] dehydratase / trans-2-decenoyl-[acyl-carrier protein] isomerase: fabA; 3-hydroxyacyl-[acyl-carrier-protein] dehydratase: fabZ.
12. trans-Oct-2-enoyl-[acp] => Octanoyl-[acp]. Octanoyl-[acp] + NAD+ <=> trans-Oct-2-enoyl-[acp] + NADH + H+ (R04958, EC 1.3.1.9). Catalysed by enoyl-[acyl-carrier protein] reductase I: KEC38_02540. Alternatively: Octanoyl-[acp] + NADP+ <=> trans-Oct-2-enoyl-[acp] + NADPH + H+ (R04959, EC 1.3.1.10). Catalysed by enoyl-[acyl-carrier protein] reductase I: KEC38_02540.
13. Octanoyl-[acp] + Malonyl-[acyl-carrier protein] => 3-Oxodecanoyl-[acp]. Octanoyl-[acp] + Malonyl-[acyl-carrier protein] <=> 3-Oxodecanoyl-[acp] + CO2 + Acyl-carrier protein (R04960, EC 2.3.1.41). Catalysed by 3-oxoacyl-[acyl-carrier-protein] synthase I: fabB.
14. 3-Oxodecanoyl-[acp] => (3R)-3-Hydroxydecanoyl-[acyl-carrier protein]. (3R)-3-Hydroxydecanoyl-[acyl-carrier protein] + NADP+ <=> 3-Oxodecanoyl-[acp] + NADPH (R04534, EC 1.1.1.100). Catalysed by 3-oxoacyl-[acyl-carrier protein] reductase: fabG.
15. (3R)-3-Hydroxydecanoyl-[acyl-carrier protein] => trans-Dec-2-enoyl-[acp]. (3R)-3-Hydroxydecanoyl-[acyl-carrier protein] <=> trans-Dec-2-enoyl-[acp] + H2O (R04535, EC 4.2.1.59). Catalysed by 3-hydroxyacyl-[acyl-carrier protein] dehydratase / trans-2-decenoyl-[acyl-carrier protein] isomerase: fabA; 3-hydroxyacyl-[acyl-carrier-protein] dehydratase: fabZ.
16. trans-Dec-2-enoyl-[acp] => Decanoyl-[acp]. Decanoyl-[acp] + NAD+ <=> trans-Dec-2-enoyl-[acp] + NADH + H+ (R04961, EC 1.3.1.9). Catalysed by enoyl-[acyl-carrier protein] reductase I: KEC38_02540. Alternatively: Decanoyl-[acp] + NADP+ <=> trans-Dec-2-enoyl-[acp] + NADPH + H+ (R04962, EC 1.3.1.10). Catalysed by enoyl-[acyl-carrier protein] reductase I: KEC38_02540.
17. Decanoyl-[acp] + Malonyl-[acyl-carrier protein] => 3-Oxododecanoyl-[acp]. Decanoyl-[acp] + Malonyl-[acyl-carrier protein] <=> 3-Oxododecanoyl-[acp] + CO2 + Acyl-carrier protein (R04963, EC 2.3.1.41). Catalysed by 3-oxoacyl-[acyl-carrier-protein] synthase I: fabB.
18. 3-Oxododecanoyl-[acp] => (3R)-3-Hydroxydodecanoyl-[acyl-carrier protein]. (3R)-3-Hydroxydodecanoyl-[acyl-carrier protein] + NADP+ <=> 3-Oxododecanoyl-[acp] + NADPH + H+ (R04964, EC 1.1.1.100). Catalysed by 3-oxoacyl-[acyl-carrier protein] reductase: fabG.
19. (3R)-3-Hydroxydodecanoyl-[acyl-carrier protein] => trans-Dodec-2-enoyl-[acp]. (3R)-3-Hydroxydodecanoyl-[acyl-carrier protein] <=> trans-Dodec-2-enoyl-[acp] + H2O (R04965, EC 4.2.1.59). Catalysed by 3-hydroxyacyl-[acyl-carrier protein] dehydratase / trans-2-decenoyl-[acyl-carrier protein] isomerase: fabA; 3-hydroxyacyl-[acyl-carrier-protein] dehydratase: fabZ.
20. trans-Dodec-2-enoyl-[acp] => Dodecanoyl-[acyl-carrier protein]. Dodecanoyl-[acyl-carrier protein] + NAD+ <=> trans-Dodec-2-enoyl-[acp] + NADH + H+ (R04724, EC 1.3.1.9). Catalysed by enoyl-[acyl-carrier protein] reductase I: KEC38_02540. Alternatively: Dodecanoyl-[acyl-carrier protein] + NADP+ <=> trans-Dodec-2-enoyl-[acp] + NADPH + H+ (R04725, EC 1.3.1.10). Catalysed by enoyl-[acyl-carrier protein] reductase I: KEC38_02540.
21. Dodecanoyl-[acyl-carrier protein] + Malonyl-[acyl-carrier protein] => 3-Oxotetradecanoyl-[acp]. Dodecanoyl-[acyl-carrier protein] + Malonyl-[acyl-carrier protein] <=> 3-Oxotetradecanoyl-[acp] + CO2 + Acyl-carrier protein (R04726, EC 2.3.1.41). Catalysed by 3-oxoacyl-[acyl-carrier-protein] synthase I: fabB.
22. 3-Oxotetradecanoyl-[acp] => (3R)-3-Hydroxytetradecanoyl-[acyl-carrier protein]. (3R)-3-Hydroxytetradecanoyl-[acyl-carrier protein] + NADP+ <=> 3-Oxotetradecanoyl-[acp] + NADPH + H+ (R04566, EC 1.1.1.100). Catalysed by 3-oxoacyl-[acyl-carrier protein] reductase: fabG.
23. (3R)-3-Hydroxytetradecanoyl-[acyl-carrier protein] => trans-Tetradec-2-enoyl-[acp]. (3R)-3-Hydroxytetradecanoyl-[acyl-carrier protein] <=> trans-Tetradec-2-enoyl-[acp] + H2O (R04568, EC 4.2.1.59). Catalysed by 3-hydroxyacyl-[acyl-carrier protein] dehydratase / trans-2-decenoyl-[acyl-carrier protein] isomerase: fabA; 3-hydroxyacyl-[acyl-carrier-protein] dehydratase: fabZ.
24. trans-Tetradec-2-enoyl-[acp] => Tetradecanoyl-[acp]. Tetradecanoyl-[acp] + NAD+ <=> trans-Tetradec-2-enoyl-[acp] + NADH + H+ (R04966, EC 1.3.1.9). Catalysed by enoyl-[acyl-carrier protein] reductase I: KEC38_02540. Alternatively: Tetradecanoyl-[acp] + NADP+ <=> trans-Tetradec-2-enoyl-[acp] + NADPH + H+ (R04967, EC 1.3.1.10). Catalysed by enoyl-[acyl-carrier protein] reductase I: KEC38_02540.
25. Tetradecanoyl-[acp] + Malonyl-[acyl-carrier protein] => 3-Oxohexadecanoyl-[acp]. Tetradecanoyl-[acp] + Malonyl-[acyl-carrier protein] <=> 3-Oxohexadecanoyl-[acp] + CO2 + Acyl-carrier protein (R04968, EC 2.3.1.41). Catalysed by 3-oxoacyl-[acyl-carrier-protein] synthase I: fabB.
26. 3-Oxohexadecanoyl-[acp] => (3R)-3-Hydroxypalmitoyl-[acyl-carrier protein]. (3R)-3-Hydroxypalmitoyl-[acyl-carrier protein] + NADP+ <=> 3-Oxohexadecanoyl-[acp] + NADPH + H+ (R04543, EC 1.1.1.100). Catalysed by 3-oxoacyl-[acyl-carrier protein] reductase: fabG.
27. (3R)-3-Hydroxypalmitoyl-[acyl-carrier protein] => trans-Hexadec-2-enoyl-[acp]. (3R)-3-Hydroxypalmitoyl-[acyl-carrier protein] <=> trans-Hexadec-2-enoyl-[acp] + H2O (R04544, EC 4.2.1.59). Catalysed by 3-hydroxyacyl-[acyl-carrier protein] dehydratase / trans-2-decenoyl-[acyl-carrier protein] isomerase: fabA; 3-hydroxyacyl-[acyl-carrier-protein] dehydratase: fabZ.
28. trans-Hexadec-2-enoyl-[acp] => Hexadecanoyl-[acp]. Hexadecanoyl-[acp] + NAD+ <=> trans-Hexadec-2-enoyl-[acp] + NADH + H+ (R04969, EC 1.3.1.9). Catalysed by enoyl-[acyl-carrier protein] reductase I: KEC38_02540. Alternatively: Hexadecanoyl-[acp] + NADP+ <=> trans-Hexadec-2-enoyl-[acp] + NADPH + H+ (R04970, EC 1.3.1.10). Catalysed by enoyl-[acyl-carrier protein] reductase I: KEC38_02540.

## Reaction sequence 2 (genes listed for only part of it)
1. Acetyl-CoA => Malonyl-CoA. ATP + Acetyl-CoA + HCO3- <=> ADP + Orthophosphate + Malonyl-CoA (R00742, EC 6.4.1.2). Catalysed by acetyl-CoA carboxylase, biotin carboxylase subunit: accC (KEC38_00780); acetyl-CoA carboxylase carboxyl transferase subunit alpha: accA (KEC38_02705); acetyl-CoA carboxylase carboxyl transferase subunit beta: accD (KEC38_00400); acetyl-CoA carboxylase biotin carboxyl carrier protein: accB (KEC38_00785).
2. Malonyl-CoA => Malonyl-[acyl-carrier protein]. Malonyl-CoA + Acyl-carrier protein <=> CoA + Malonyl-[acyl-carrier protein] (R01626, EC 2.3.1.39). Catalysed by [acyl-carrier-protein] S-malonyltransferase: fabD (KEC38_00920).
3. From the substrate of step 1: Acetyl-CoA => Acetyl-[acyl-carrier protein]. Reaction R01624. No gene is listed for this step.
4. Acetyl-[acyl-carrier protein] + Malonyl-[acyl-carrier protein] => Acetoacetyl-[acp]. Reaction R04355 (fabB), as in step 1 of reaction sequence 1.
  Alternative to steps 3-4: Acetyl-CoA + Malonyl-[acyl-carrier protein] => Acetoacetyl-[acp]. Acetyl-CoA + Malonyl-[acyl-carrier protein] <=> Acetoacetyl-[acp] + CoA + CO2 (R10707, EC 2.3.1.180). Catalysed by 3-oxoacyl-[acyl-carrier-protein] synthase III: KEC38_00915.

## Further reactions
  Hexadecanoyl-[acp] => 3-Oxostearoyl-[acp]. Hexadecanoyl-[acp] + Malonyl-[acyl-carrier protein] <=> 3-Oxostearoyl-[acp] + Acyl-carrier protein + CO2 (R07762, EC 2.3.1.41). Catalysed by 3-oxoacyl-[acyl-carrier-protein] synthase I: fabB.
  3-Oxostearoyl-[acp] => (3R)-3-Hydroxyoctadecanoyl-[acyl-carrier protein]. 3-Oxostearoyl-[acp] + NADPH + H+ <=> (3R)-3-Hydroxyoctadecanoyl-[acyl-carrier protein] + NADP+ (R07763, EC 1.1.1.100). Catalysed by 3-oxoacyl-[acyl-carrier protein] reductase: fabG.
  (3R)-3-Hydroxyoctadecanoyl-[acyl-carrier protein] => (2E)-Octadecenoyl-[acp]. (3R)-3-Hydroxyoctadecanoyl-[acyl-carrier protein] <=> (2E)-Octadecenoyl-[acp] + H2O (R07764, EC 2.3.1.-, 4.2.1.-). Catalysed by 3-hydroxyacyl-[acyl-carrier-protein] dehydratase: fabZ.
  (2E)-Octadecenoyl-[acp] => Octadecanoyl-[acyl-carrier protein]. (2E)-Octadecenoyl-[acp] + NADH + H+ <=> Octadecanoyl-[acyl-carrier protein] + NAD+ (R07765, EC 1.3.1.9). Catalysed by enoyl-[acyl-carrier protein] reductase I: KEC38_02540.

Name of this pathway: Fatty acid metabolism - Candidatus Schneideria nysicola
KEGG pathway sny01212
Class: Pathway map

## Modules complete in this genome
  Fatty acid biosynthesis, initiation (M00082)
  Fatty acid biosynthesis, elongation (M00083)
